A KEGG organism pathway
Organism: Oenanthe melanoleuca (Eastern black-eared wheatear) (Eukaryotes > Animals > Birds > Passeriformes)
Derived from the reference map by orthology, which does not show that the pathway is active here.

Reactions
epsilon-Caprolactone => 6-Hydroxyhexanoic acid. epsilon-Caprolactone + H2O <=> 6-Hydroxyhexanoic acid (R03751, EC 3.1.1.17). Catalysed by gluconolactonase: 130253019, 130253026.
6-Hydroxyhexanoic acid => Adipate semialdehyde. 6-Hydroxyhexanoic acid + NADP+ <=> Adipate semialdehyde + NADPH + H+ (R05231, EC 1.1.1.2). Catalysed by alcohol dehydrogenase (NADP+): AKR1A1 (130255962).
1-Hydroxymethylnaphthalene => 1-Naphthaldehyde. 1-Hydroxymethylnaphthalene + NAD+ <=> 1-Naphthaldehyde + NADH + H+ (R06917, EC 1.1.1.1). Catalysed by S-(hydroxymethyl)glutathione dehydrogenase / alcohol dehydrogenase: 130252889.
(2-Naphthyl)methanol => 2-Naphthaldehyde. (2-Naphthyl)methanol + NAD+ <=> 2-Naphthaldehyde + NADH + H+ (R06927, EC 1.1.1.1). Catalysed by S-(hydroxymethyl)glutathione dehydrogenase / alcohol dehydrogenase: 130252889.

The pathway described above: Degradation of aromatic compounds - Oenanthe melanoleuca (Eastern black-eared wheatear)
KEGG pathway oma01220
Class: Pathway map
